A KEGG organism pathway
Organism: Acidovorax sp. JMULE5 (Prokaryotes > Bacteria > Betaproteobacteria > Acidovorax)
Projected from a reference pathway through KEGG orthologs, so not all of it need apply to this organism.
Only part of this genome's gene assignments is listed here.

Reaction sequence 1 (genes listed for only part of it):
1. D-Glucose 1-phosphate => dTDP-glucose. dTTP + D-Glucose 1-phosphate <=> Diphosphate + dTDP-glucose (R02328, EC 2.7.7.24). Catalysed by glucose-1-phosphate thymidylyltransferase: rfbA (EXV95_20470).
2. dTDP-glucose => dTDP-4-oxo-6-deoxy-D-glucose. dTDP-glucose <=> dTDP-4-oxo-6-deoxy-D-glucose + H2O (R06513, EC 4.2.1.46). Catalysed by dTDP-glucose 4,6-dehydratase: rfbB (EXV95_20460).
3. dTDP-4-oxo-6-deoxy-D-glucose <=> dTDP-4-dehydro-beta-L-rhamnose (R06514, EC 5.1.3.13). Catalysed by dTDP-4-dehydrorhamnose 3,5-epimerase: EXV95_13155.
4. dTDP-4-dehydro-beta-L-rhamnose => dTDP-L-rhamnose. Reaction R02777.

Name of this pathway: Polyketide sugar unit biosynthesis - Acidovorax sp. JMULE5
KEGG pathway aciv00523
Class: Metabolism > Metabolism of terpenoids and polyketides

Modules complete in this genome:
* dTDP-L-Rha biosynthesis, Glc-1P => dTDP-L-Rha (M00793)
